Fatty acid elongation in Corynebacterium diphtheriae
Subsystem of 1717.381 (emmamglass/ProbioticsAndWomensHealth), a genome-scale metabolic model of Corynebacterium diphtheriae. It holds 13 reactions and 5 genes.
The model file names no subsystems; reactions are grouped by the subsystem or pathway that their identifiers have in BiGG, VMH, KEGG or MetaCyc, so a group may be only a fragment of its pathway.
The model names genes by KEGG entries, such as cbw:RR42_s3042. These are probably homologs, not this organism's own genes.

reaction | equation | compartment | EC | gene rule | PMID
rxn34739_c: 3-Hydroxyacyl-Coa Dehydrogenase (C16:0) | 3-Oxopalmitoyl-CoA + NADH + H+ ⇌ NAD + (S)-3-Hydroxyhexadecanoyl-CoA | cytosol | 1.1.1.211, 1.1.1.35 | cbw:RR42_s3042 | -
rxn34733_c: Enoyl-Coa Hydratase (C16:0) | (S)-3-Hydroxyhexadecanoyl-CoA ⇌ (2E)-Hexadecenoyl-CoA + H2O | cytosol | 4.2.1.17, 4.2.1.74 | bsd:BLASA_3031 or cdi:DIP0789 or dex:HWD60_13890 or cdp:CD241_0797 | -
rxn34735_c: 3-Hydroxyacyl-Coa Dehydrogenase (C8:0) | 3-Oxooctanoyl-CoA + NADH + H+ ⇌ NAD + (S)-Hydroxyoctanoyl-CoA | cytosol | 1.1.1.211, 1.1.1.35 | cbw:RR42_s3042 | -
rxn34729_c: Enoyl-Coa Hydratase (C8:0) | (S)-Hydroxyoctanoyl-CoA ⇌ (2E)-Octenoyl-CoA + H2O | cytosol | 4.2.1.17, 4.2.1.74 | bsd:BLASA_3031 or cdi:DIP0789 or dex:HWD60_13890 or cdp:CD241_0797 | -
rxn34736_c: 3-Hydroxyacyl-Coa Dehydrogenase (C10:0) | 3-Oxodecanoyl-CoA + NADH + H+ ⇌ NAD + (S)-Hydroxydecanoyl-CoA | cytosol | 1.1.1.211, 1.1.1.35 | cbw:RR42_s3042 | -
rxn34730_c: Enoyl-Coa Hydratase (C10:0) | (S)-Hydroxydecanoyl-CoA ⇌ (2E)-Decenoyl-CoA + H2O | cytosol | 4.2.1.17, 4.2.1.74 | bsd:BLASA_3031 or cdi:DIP0789 or dex:HWD60_13890 or cdp:CD241_0797 | -
rxn34737_c: 3-Hydroxyacyl-Coa Dehydrogenase (C12:0) | 3-Oxododecanoyl-CoA + NADH + H+ ⇌ NAD + (S)-3-Hydroxydodecanoyl-CoA | cytosol | 1.1.1.211, 1.1.1.35 | cbw:RR42_s3042 | -
rxn34731_c: Enoyl-Coa Hydratase (C12:0) | (S)-3-Hydroxydodecanoyl-CoA ⇌ (2E)-Dodecenoyl-CoA + H2O | cytosol | 4.2.1.17, 4.2.1.74 | bsd:BLASA_3031 or cdi:DIP0789 or dex:HWD60_13890 or cdp:CD241_0797 | -
rxn34734_c: 3-Hydroxyacyl-Coa Dehydrogenase (C6:0) | 3-Oxohexanoyl-CoA + NADH + H+ ⇌ NAD + (S)-Hydroxyhexanoyl-CoA | cytosol | 1.1.1.211, 1.1.1.35 | cbw:RR42_s3042 | -
rxn34728_c: Enoyl-Coa Hydratase (C6:0) | (S)-Hydroxyhexanoyl-CoA ⇌ (2E)-Hexenoyl-CoA + H2O | cytosol | 4.2.1.-, 4.2.1.17, 4.2.1.74 | bsd:BLASA_3031 or cdi:DIP0789 or dex:HWD60_13890 or cdp:CD241_0797 | -
rxn34738_c: 3-Hydroxyacyl-Coa Dehydrogenase (C14:0) | 3-Oxotetradecanoyl-CoA + NADH + H+ ⇌ NAD + (S)-3-Hydroxytetradecanoyl-CoA | cytosol | 1.1.1.211, 1.1.1.35 | cbw:RR42_s3042 | -
rxn34732_c: Enoyl-Coa Hydratase (C14:0) | (S)-3-Hydroxytetradecanoyl-CoA ⇌ (2E)-Tetradecenoyl-CoA + H2O | cytosol | 4.2.1.17, 4.2.1.74 | bsd:BLASA_3031 or cdi:DIP0789 or dex:HWD60_13890 or cdp:CD241_0797 | -
rxn06216_c: (3S)-3-Hydroxyacyl-CoA hydro-lyase | (S)-3-Hydroxyacyl-CoA ⇌ trans-2-Enoyl-CoA + H2O | cytosol | 4.2.1.-, 4.2.1.134, 4.2.1.17 | dex:HWD60_13890 | -

Genes: bsd:BLASA_3031, cdi:DIP0789, dex:HWD60_13890, cdp:CD241_0797, cbw:RR42_s3042